Glycolysis / Gluconeogenesis in an organism or community that the file does not name
Subsystem of iCTH667 (maranasgroup/iCTH669), a genome-scale metabolic model of an organism or community that the file does not name. It holds 14 reactions and 24 genes.
The model file names no subsystems; reactions are grouped by the subsystem or pathway that their identifiers have in BiGG, VMH, KEGG or MetaCyc, so a group may be only a fragment of its pathway.

reaction | equation | compartment | EC | gene rule | PMID
ENO: Enolase | 2 Phospho D glycerate c <-> H2O_c + Phosphoenolpyruvate_c | cytosol | 4.2.1.11 | CLO1313_RS10585_CDS_1 | -
PEPCK_re: Phosphoenolpyruvate carboxykinase (GTP) | CO2_c + GDP_c + Phosphoenolpyruvate_c -> GTP_c + Oxaloacetate_c | cytosol | 4.1.1.32 | CLO1313_RS02095_CDS_1 | -
ABGPT: ATP:beta-D-glucose 6-phosphotransferase | D Glucose c + GTP_c -> D glucose 6 phosphate c + GDP_c + H plus c | cytosol | 2.7.1.2 | CLO1313_RS02480_CDS_1 or CLO1313_RS09260_CDS_1 | -
PGI: Glucose-6-phosphate isomerase | D glucose 6 phosphate c <-> D fructose 6 phosphate c | cytosol | 5.3.1.9 | CLO1313_RS10200_CDS_1 | -
LDH_L: L-lactate dehydrogenase | H plus c + NADH_c + Pyruvate_c -> L Lactate c + NAD_c | cytosol | 1.1.1.27 | CLO1313_RS05890_CDS_1 or CLO1313_RS09495_CDS_1 | -
GAPD: Glyceraldehyde-3-phosphate dehydrogenase | Glyceraldehyde3 phosphate c + NAD_c + Phosphate_c <-> 1 3 Bisphospho D glycerate c + H plus c + NADH_c | cytosol | 1.2.1.12, 1.2.1.59 | CLO1313_RS10615_CDS_1 | -
PGK: Phosphoglycerate kinase | 1 3 Bisphospho D glycerate c + ADP_c -> 3 Phosphoglycerate c + ATP_c | cytosol | 2.7.2.3 | CLO1313_RS10610_CDS_1 | -
PGM: Phosphoglycerate mutase | 2 Phospho D glycerate c <-> 3 Phosphoglycerate c | cytosol | 5.4.2.1 | CLO1313_RS00415_CDS_1 or CLO1313_RS04190_CDS_1 or CLO1313_RS04935_CDS_1 or CLO1313_RS06455_CDS_1 or CLO1313_RS07660_CDS_1 or CLO1313_RS10600_CDS_1 | -
HEX1: Hexokinase (D-glucose:ATP) | ATP_c + D Glucose c -> ADP_c + D glucose 6 phosphate c + H plus c | cytosol | 2.7.1.1, 2.7.1.2 | CLO1313_RS02480_CDS_1 or CLO1313_RS09260_CDS_1 | -
GLGC: Glucose-1-phosphate adenylyltransferase | ATP_c + Glucose 1 phosphate c -> ADPglucose_c + PPi_c | cytosol | 2.7.7.27 | CLO1313_RS03710_CDS_1 or CLO1313_RS03715_CDS_1 or CLO1313_RS00770_CDS_1 | -
GLCS1: Glycogen synthase (ADPGlc) | ADPglucose_c -> ADP_c + Glycogen_c | cytosol | 2.4.1.21 | CLO1313_RS04975_CDS_1 or CLO1313_RS09855_CDS_1 | -
GLCP: Glycogen phosphorylase | Glycogen_c + Phosphate_c -> Glucose 1 phosphate c | cytosol | - | CLO1313_RS10720_CDS_1 | -
FBA: Fructose-bisphosphate aldolase | D fructose 1 6 bisphosphate c <-> Glycerone phosphate c + Glyceraldehyde3 phosphate c | cytosol | 4.1.2.13 | CLO1313_RS09480_CDS_1 or CLO1313_RS01210_CDS_1 | -
TPI: Triose-phosphate isomerase | Glyceraldehyde3 phosphate c <-> Glycerone phosphate c | cytosol | 5.3.1.1 | CLO1313_RS10605_CDS_1 | -